One subsystem of 1196189.3 (emmamglass/PATHGENN), a genome-scale metabolic model of Listeria monocytogenes serotype 1/2a str. 10-1046: 8 reactions and 10 genes.
The model file names no subsystems; reactions are grouped by the subsystem or pathway that their identifiers have in BiGG, VMH, KEGG or MetaCyc, so a group may be only a fragment of its pathway.
Gene identifiers with a prefix, such as halk:CUU95_12670, appear to be sequence matches in KEGG and can belong to other species.

1. Udp-N-Acetylmuramoyl-L-Alanyl-D-Glutamyl-L-Lysine:Alanyl-D-Alanine Ligase (Adp-Forming), EC 6.3.2.10
   UDP-N-acetylmuramoyl-L-alanyl-D-glutamyl-L-lysine + ATP + Ala-Ala ⇌ UDP-N-acetylmuramoyl-L-alanyl-D-glutamyl-L-lysyl-D-alanyl-D-alanine + ADP + Phosphate + H+  (cytosol)
   Genes: halk:CUU95_12670 or hmo:HM1_1592 or dsf:UWK_01734 or kim:G3T16_04170 or lmn:LM5578_0935

2. Undecaprenyl-diphosphate phosphohydrolase, EC 3.6.1.27
   Bactoprenyl diphosphate + H2O → Phosphate + 2 H+ + Undecaprenylphosphate  (cytosol)
   Genes: lmn:LM5578_1770 or lmo:lmo2017

3. Udpmurac(Oyl-L-Ala-D-Gamma-Glu-L-Lys-D-Ala-D-Ala):Undecaprenyl-Phosphate Phospho-N-Acetylmuramoyl-Pentapeptide-Transferase, EC 2.7.8.13
   UDPMurAc(oyl-L-Ala-D-gamma-Glu-L-Lys-D-Ala-D-Ala) + Undecaprenylphosphate ⇌ MurAc(oyl-L-Ala-D-gamma-Glu-L-Lys-D-Ala-D-Ala)-diphospho- undecaprenol + UMP  (cytosol)
   Genes: lmo:lmo2037

4. Udp-N-Acetylmuramoyl-L-Alanyl-Gamma-D-Glutamyl-Meso-2,6-Diaminopimeloyl-D-Alanyl-D-Alanine:Undecaprenyl-Phosphate Phospho-N-Acetylmuramoyl-Pentapeptide-Transferase, EC 2.7.8.13
   Undecaprenylphosphate + UDP-N-acetylmuramoyl-L-alanyl-D-glutamyl-6-carboxy-L-lysyl-D-alanyl- D-alanine ⇌ UMP + Undecaprenyl-diphospho-N-acetylmuramoyl-L-alanyl-D-glutamyl-meso-2-6-diaminopimeloyl-D-alanyl-D-alanine  (cytosol)
   Genes: lmo:lmo2037

5. Udp-N-Acetyl-D-Glucosamine:Undecaprenyl-Diphospho-N-Acetylmuramoyl-L-Alanyl-Gamma-D-Glutamyl-Meso-2,6-Diaminopimeloyl-D-Alanyl-D-Alanine 4-Beta-N-Acetylglucosaminlytransferase, EC 2.4.1.227
   Undecaprenyl-diphospho-N-acetylmuramoyl-L-alanyl-D-glutamyl-meso-2-6-diaminopimeloyl-D-alanyl-D-alanine + UDP-N-acetylglucosamine ⇌ Undecaprenyl-diphospho-N-acetylmuramoyl--N-acetylglucosamine-L-ala-D-glu-meso-2-6-diaminopimeloyl-D-ala-D-ala + UDP  (cytosol)
   Genes: lmn:LM5578_2238 or lxy:O159_16300

6. Udp-N-Acetyl-D-Glucosamine:N-Acetyl-Alpha-D-Muramyl(Oyl-L-Ala-Gamma-D-Glu-L-Lys-D-Ala-D-Ala)-Diphosphoundecaprenol 4-Beta-N-Acetylglucosaminlytransferase, EC 2.4.1.227
   MurAc(oyl-L-Ala-D-gamma-Glu-L-Lys-D-Ala-D-Ala)-diphospho- undecaprenol + UDP-N-acetylglucosamine ⇌ Undecaprenyl-diphospho-N-acetylmuramoyl-(N-acetylglucosamine)-L-alanyl-gamma-D-glutamyl-L-lysyl-D-alanyl-D-alanine + UDP  (cytosol)
   Genes: lmn:LM5578_2238 or lxy:O159_16300

7. UDP-N-acetylmuramoyl-L-alanyl-D-glutamate:L-lysine ligase, EC 6.3.2.7
   ATP + L-Lysine + UDP-N-acetylmuramoyl-L-alanyl-D-glutamate → UDP-N-acetylmuramoyl-L-alanyl-gamma-D-glutamyl-L-lysine + ADP + Phosphate + H+  (cytosol)

8. UDP-N-acetylmuramoyl-L-alanyl-D-glutamyl-L-lysine:alanyl-D-alanine, EC 6.3.2.10
   ATP + Ala-Ala + UDP-N-acetylmuramoyl-L-alanyl-gamma-D-glutamyl-L-lysine → UDPMurAc(oyl-L-Ala-D-gamma-Glu-L-Lys-D-Ala-D-Ala) + ADP + Phosphate + H+  (cytosol)

Genes: halk:CUU95_12670, hmo:HM1_1592, dsf:UWK_01734, kim:G3T16_04170, lmn:LM5578_0935, lmn:LM5578_2238, lxy:O159_16300, lmn:LM5578_1770, lmo:lmo2017, lmo:lmo2037

Subsystem: Peptidoglycan biosynthesis